Path2Models BMID000000141457: Glycolysis / Gluconeogenesis
Organism: Denitrovibrio acetiphilus (strain DSM 12809 / N2460)
36 reactions and 55 genes.
The model assigns no subsystems; reactions are grouped by the KEGG pathway of their KEGG reaction, so a group may be only a fragment of its pathway. Arrows are two-way because the pipeline did not curate directions.

1. D-fructose-1,6-bisphosphate D-glyceraldehyde-3-phosphate-lyase (glycerone-phosphate-forming) (MNXR2184_i), EC 4.1.2.13
   D-fructofuranose 1,6-bisphosphate(4-) <-> D-glyceraldehyde 3-phosphate + glycerone phosphate  (intracellular)
   Genes: Dacet_2524 or MetaCyc_GHC2_2566_MONOMER

2. D-glyceraldehyde-3-phosphate:NAD+ oxidoreductase (phosphorylating) (MNXR2549_i), EC 1.2.1.12, 1.2.1.13, 1.2.1.59
   H(+) + NADH(2-) + 3-phosphonato-D-glyceroyl phosphate(4-) <-> D-glyceraldehyde 3-phosphate + NAD(+) + phosphate  (intracellular)
   Genes: Dacet_0263 or Dacet_1563 or Dacet_2917 or MetaCyc_GHC2_264_MONOMER or MetaCyc_GHC2_1576_MONOMER or MetaCyc_GHC2_2965_MONOMER

3. D-glyceraldehyde-3-phosphate aldose-ketose-isomerase (MNXR5115_i), EC 5.3.1.1
   glycerone phosphate <-> D-glyceraldehyde 3-phosphate  (intracellular)
   Genes: Dacet_2978 or MetaCyc_GHC2_3026_MONOMER

4. D-glyceraldehyde-3-phosphate:NADP+ oxidoreductase (phosphorylating) (MNXR2550_i), EC 1.2.1.13, 1.2.1.59
   H(+) + 3-phosphonato-D-glyceroyl phosphate(4-) + NADPH <-> NADP(+) + D-glyceraldehyde 3-phosphate + phosphate  (intracellular)
   Genes: Dacet_0263 or Dacet_1563 or Dacet_2917

5. enzyme N6-(dihydrolipoyl)lysine:NAD+ oxidoreductase (MNXR60456_i), EC 1.8.1.4
   H(+) + NADH(2-) + Enzyme N6-(lipoyl)lysine <-> dihydrolipoylprotein + NAD(+)  (intracellular)
   Genes: Dacet_1440 or Dacet_1993 or Dacet_1994 or Dacet_2340 or Dacet_2341 or Dacet_2342 or Dacet_2343

6. acetyl-CoA:enzyme N6-(dihydrolipoyl)lysine S-acetyltransferase (MNXR15075_i), EC 2.3.1.12
   dihydrolipoylprotein + acetyl-CoA(4-) <-> CoA + [Dihydrolipoyllysine-residue acetyltransferase] S-acetyldihydrolipoyllysine  (intracellular)
   Genes: Dacet_1440

7. R03270 (MNXR59470_i), EC 1.2.4.1
   H(+) + [Dihydrolipoyllysine-residue acetyltransferase] S-acetyldihydrolipoyllysine + Thiamine diphosphate <-> 2-Hydroxyethyl-ThPP + Enzyme N6-(lipoyl)lysine  (intracellular)
   Genes: Dacet_1440

8. pyruvate:thiamin diphosphate acetaldehydetransferase (decarboxylating) (MNXR59103_i), EC 1.2.4.1, 2.2.1.6, 4.1.1.1
   H(+) + H(+) + pyruvate + Thiamine diphosphate <-> CO(2) + 2-Hydroxyethyl-ThPP  (intracellular)
   Genes: Dacet_0415 or Dacet_0416 or Dacet_1440

9. ATP:oxaloacetate carboxy-lyase (transphosphorylating;phosphoenolpyruvate-forming) (MNXR4383_i), EC 4.1.1.49
   CO(2) + ADP + phosphoenolpyruvate <-> ATP + oxaloacetate  (intracellular)
   Genes: Dacet_0855 or MetaCyc_GHC2_868_MONOMER

10. GTP:oxaloacetate carboxy-lyase (adding GTP;phosphoenolpyruvate-forming) (MNXR55831_i), EC 4.1.1.32
   H(+) + oxaloacetate + GTP <-> CO(2) + GDP(2-) + phosphoenolpyruvate  (intracellular)
   Genes: Dacet_0855

11. pyruvate:ferredoxin 2-oxidoreductase (CoA-acetylating) (MNXR56605_i), EC 1.2.7.-, 1.2.7.1
   H(+) + CO(2) + reduced ferredoxin + acetyl-CoA(4-) <-> CoA + oxidized ferredoxin + pyruvate  (intracellular)
   Genes: Dacet_1693 or Dacet_1440 or Dacet_1516 or MetaCyc_GHC2_1354_MONOMER or MetaCyc_GHC2_1709_MONOMER or MetaCyc_GHC2_2023_MONOMER or MetaCyc_GHC2_2372_MONOMER

12. ATP:pyruvate 2-O-phosphotransferase (MNXR4545_i), EC 2.7.1.40
   pyruvate + ATP <-> H(+) + ADP + phosphoenolpyruvate  (intracellular)
   Genes: Dacet_1057 or Dacet_2456 or MetaCyc_GHC2_1071_MONOMER

13. 2-phospho-D-glycerate hydro-lyase (phosphoenolpyruvate-forming) (MNXR1898_i), EC 4.2.1.11
   H2O + phosphoenolpyruvate <-> 2-phospho-D-glycerate  (intracellular)
   Genes: Dacet_0748 or MetaCyc_GHC2_760_MONOMER

14. 2-Phospho-D-glycerate 2,3-phosphomutase (MNXR4195_i), EC 5.4.2.1, 5.4.2.4
   3-phospho-D-glycerate <-> 2-phospho-D-glycerate  (intracellular)
   Genes: Dacet_1418 or Dacet_2920 or MetaCyc_GHC2_243_MONOMER or MetaCyc_GHC2_1631_MONOMER or MetaCyc_GHC2_2968_MONOMER

15. ITP:oxaloacetate carboxy-lyase (adding ITP; phosphoenolpyruvate-forming) (MNXR57656_i), EC 4.1.1.32, 4.1.1.49
   H(+) + CO(2) + phosphoenolpyruvate + IDP <-> ITP(3-) + oxaloacetate  (intracellular)
   Genes: Dacet_0855

16. (S)-Lactate:NAD+ oxidoreductase (MNXR3215_i), EC 1.1.1.27
   H(+) + NADH(2-) + pyruvate <-> (S)-lactate + NAD(+)  (intracellular)
   Genes: MetaCyc_GHC2_2378_MONOMER

17. ethanol:NAD+ oxidoreductase (MNXR648_i), EC 1.1.1.1, 1.1.1.6, 1.1.1.71, 1.1.1.78
   H(+) + NADH(2-) + acetaldehyde <-> ethanol + NAD(+)  (intracellular)
   Genes: MetaCyc_GHC2_2787_MONOMER

18. Acetaldehyde:NAD+ oxidoreductase (MNXR657_i), EC 1.17.1.4, 1.2.1.18, 1.2.1.19, 1.2.1.21, 1.2.1.22, 1.2.1.24, 1.2.1.28, 1.2.1.3, 1.2.1.31, 1.2.1.32, 1.2.1.36, 1.2.1.39, 1.2.1.41, 1.2.1.46, 1.2.1.47, 1.2.1.48, 1.2.1.5, 1.2.1.69, 1.2.1.8, 1.5.1.12
   H2O + acetaldehyde + NAD(+) <-> 2 H(+) + NADH(2-) + acetate  (intracellular)
   Genes: MetaCyc_GHC2_1082_MONOMER or MetaCyc_GHC2_1640_MONOMER

19. Acetate:CoA ligase (AMP-forming) (MNXR453_i), EC 6.2.1.1
   diphosphate(3-) + AMP + acetyl-CoA(4-) <-> CoA + acetate + ATP  (intracellular)
   Genes: Dacet_1247

20. Acetate:CoA ligase (ADP-forming) (MNXR9724_i), EC 6.2.1.13
   CoA + acetate + ATP <-> acetyl-CoA(4-) + ADP + phosphate  (intracellular)
   Genes: Dacet_1247 or MetaCyc_GHC2_2521_MONOMER

21. ATP:D-fructose-6-phosphate 1-phosphotransferase (MNXR39694_i), EC 2.7.1.11
   H(+) + D-fructofuranose 1,6-bisphosphate(4-) + ADP <-> ATP + beta-D-fructofuranose 6-phosphate(2-)  (intracellular)
   Genes: Dacet_1153 or Dacet_1522 or MetaCyc_GHC2_1166_MONOMER

22. D-Fructose-1,6-bisphosphate 1-phosphohydrolase (MNXR39683_i), EC 3.1.3.11
   H2O + D-fructofuranose 1,6-bisphosphate(4-) <-> beta-D-fructofuranose 6-phosphate(2-) + phosphate  (intracellular)
   Genes: Dacet_1522 or Dacet_1153 or MetaCyc_GHC2_1535_MONOMER

23. alpha-D-Glucose 6-phosphate ketol-isomerase (MNXR35757_i), EC 5.3.1.9
   beta-D-fructofuranose 6-phosphate(2-) <-> alpha-D-glucose 6-phosphate(2-)  (intracellular)
   Genes: Dacet_1293 or MetaCyc_GHC2_1306_MONOMER

24. alpha-D-Glucose 1-phosphate 1,6-phosphomutase (MNXR34277_i), EC 5.4.2.10, 5.4.2.2, 5.4.2.5, 5.4.2.6, 5.4.2.8
   alpha-D-glucose 6-phosphate(2-) <-> alpha-D-glucose 1-phosphate(2-)  (intracellular)
   Genes: Dacet_0873 or MetaCyc_GHC2_2812_MONOMER

25. alpha-D-Glucose 6-phosphate ketol-isomerase (MNXR6501_i), EC 5.1.3.15, 5.3.1.9
   alpha-D-glucose 6-phosphate(2-) <-> beta-D-glucose 6-phosphate(2-)  (intracellular)
   Genes: Dacet_1293

26. D-glucose-6-phosphate aldose-ketose-isomerase (MNXR31472_i), EC 5.3.1.9
   beta-D-fructofuranose 6-phosphate(2-) <-> beta-D-glucose 6-phosphate(2-)  (intracellular)
   Genes: Dacet_1293 or MetaCyc_GHC2_1306_MONOMER

27. ATP:beta-D-glucose 6-phosphotransferase (MNXR5673_i), EC 2.7.1.1, 2.7.1.2
   H(+) + beta-D-glucose 6-phosphate(2-) + ADP <-> beta-D-glucose + ATP  (intracellular)
   Genes: Dacet_2223 or MetaCyc_GHC2_2255_MONOMER

28. Polyphosphate:D-glucose 6-phosphotransferase (MNXR14975_i), EC 2.7.1.63
   beta-D-glucose + an oligophosphate <-> an oligophosphate + beta-D-glucose 6-phosphate(2-)  (intracellular)
   Genes: Dacet_2223

29. Polyphosphate:D-glucose 6-phosphotransferase (MNXR14977_i), EC 2.7.1.63
   an oligophosphate + alpha-D-glucose <-> an oligophosphate + alpha-D-glucose 6-phosphate(2-)  (intracellular)
   Genes: Dacet_2223

30. ATP:alpha-D-glucose 6-phosphotransferase (MNXR14890_i), EC 2.7.1.1, 2.7.1.2
   H(+) + alpha-D-glucose 6-phosphate(2-) + ADP <-> ATP + alpha-D-glucose  (intracellular)
   Genes: Dacet_2223

31. alpha-D-Glucose 6-phosphate phosphohydrolase (MNXR14892_i), EC 3.1.3.9
   H2O + alpha-D-glucose 6-phosphate(2-) <-> phosphate + alpha-D-glucose  (intracellular)
   Genes: Dacet_2223

32. ADP:D-glucose 6-phosphotransferase (MNXR18584_i), EC 2.7.1.147
   H(+) + AMP + alpha-D-glucose 6-phosphate(2-) <-> ADP + alpha-D-glucose  (intracellular)
   Genes: Dacet_2223

33. D-glucose 1-epimerase (MNXR6549_i), EC 5.1.3.3
   beta-D-glucose <-> alpha-D-glucose  (intracellular)

34. ADP:D-glucose 6-phosphotransferase (MNXR18585_i), EC 2.7.1.147
   H(+) + AMP + beta-D-glucose 6-phosphate(2-) <-> beta-D-glucose + ADP  (intracellular)
   Genes: Dacet_2223

35. ADP:D-fructose-6-phosphate 1-phosphotransferase (MNXR39702_i), EC 2.7.1.146
   H(+) + AMP + D-fructofuranose 1,6-bisphosphate(4-) <-> ADP + beta-D-fructofuranose 6-phosphate(2-)  (intracellular)
   Genes: Dacet_1153 or Dacet_1522

36. ATP:3-phospho-D-glycerate 1-phosphotransferase (MNXR4189_i), EC 2.7.2.3
   3-phosphonato-D-glyceroyl phosphate(4-) + ADP <-> 3-phospho-D-glycerate + ATP  (intracellular)
   Genes: Dacet_2916 or MetaCyc_GHC2_2964_MONOMER